# Cardiolipin Biosynthesis CL(22:5(4Z,7Z,10Z,13Z,16Z)/22:5(7Z,10Z,13Z,16Z,19Z)/18:2(9Z,12Z)/18:2(9Z,12Z)) (SMP0342073)

Organism: Mus musculus
Category: Metabolite Pathway / Metabolic

## Summary
Cardiolipin (CL) is an important component of the inner mitochondrial membrane where it constitutes about 20% of the total lipid composition. It is essential for the optimal function of numerous enzymes that are involved in mitochondrial energy metabolism (Wikipedia). Cardiolipin biosynthesis occurs mainly in the mitochondria, but there also exists an alternative synthesis route for CDP-diacylglycerol that takes place in the endoplasmic reticulum. This second route may supplement this pathway. All membrane-localized enzymes are coloured dark green in the image. First, dihydroxyacetone phosphate (or glycerone phosphate) from glycolysis is used by the cytosolic enzyme glycerol-3-phosphate dehydrogenase [NAD(+)] to synthesize sn-glycerol 3-phosphate. Second, the mitochondrial outer membrane enzyme glycerol-3-phosphate acyltransferase esterifies an acyl-group to the sn-1 position of sn-glycerol 3-phosphate to form 1-acyl-sn-glycerol 3-phosphate (lysophosphatidic acid or LPA). Third, the enzyme 1-acyl-sn-glycerol-3-phosphate acyltransferase converts LPA into phosphatidic acid (PA or 1,2-diacyl-sn-glycerol 3-phosphate) by esterifying an acyl-group to the sn-2 position of the glycerol backbone. PA is then transferred to the inner mitochondrial membrane to continue cardiolipin synthesis. Fourth, magnesium-dependent phosphatidate cytidylyltransferase catalyzes the conversion of PA into CDP-diacylglycerol. Fifth, CDP-diacylglycerol--glycerol-3-phosphate 3-phosphatidyltransferase synthesizes phosphatidylglycerophosphate (PGP). Sixth, phosphatidylglycerophosphatase and protein-tyrosine phosphatase dephosphorylates PGP to form phosphatidylglycerol (PG). Last, cardiolipin synthase catalyzes the synthesis of cardiolipin by transferring a phosphatidyl group from a second CDP-diacylglycerol to PG. It requires a divalent metal cation cofactor.

## References
PMID 3027100, PMID 3755721, PMID 3015943, PMID 1721057, PMID 16682971, PMID 16141072